iGint (maureencarey/paradigm): Mycolic Acid Biosynthesis
Organism: an organism or community that the file does not name
3 reactions.
The model file names no subsystems; reactions are grouped by the subsystem or pathway that their identifiers have in BiGG, VMH, KEGG or MetaCyc, so a group may be only a fragment of its pathway.

1. MYCSacp58
   47 H+ + Hexacosanoate n C260 + 16 Malonyl-[acyl-carrier protein] + 30 NADPH -> 15 Acyl carrier protein + 16 CO2 + 17 H2O + Keto meroacid ACP + 30 NADP+  (cytoplasm)

2. MYCSacp56
   42 H+ + Hexacosanoate n C260 + 15 Malonyl-[acyl-carrier protein] + 30 NADPH -> 14 Acyl carrier protein + 15 CO2 + 16 H2O + Methoxy meroacid ACP + 30 NADP+  (cytoplasm)

3. MYCSacp50
   33 H+ + Hexacosanoate n C260 + 12 Malonyl-[acyl-carrier protein] + 24 NADPH -> 11 Acyl carrier protein + 12 CO2 + 13 H2O + Alpha meroacid ACP + 24 NADP+  (cytoplasm)